Carbon fixation pathways in prokaryotes in Salmonella enterica subsp. enterica serovar Typhi str. CT18
Subsystem of Path2Models BMID000000141741, a genome-scale metabolic model of Salmonella enterica subsp. enterica serovar Typhi str. CT18. It holds 30 reactions and 79 genes.
The model assigns no subsystems; reactions are grouped by the KEGG pathway of their KEGG reaction, so a group may be only a fragment of its pathway. Arrows are two-way because the pipeline did not curate directions.

reaction | equation | compartment | EC | gene rule | PMID
Succinate:CoA ligase (ADP-forming) | ADP + phosphate + succinyl-CoA(5-) <-> CoA + succinate(2-) + ATP | intracellular | 6.2.1.4, 6.2.1.5 | STY0781 or STY0782 | -
Succinate:(acceptor) oxidoreductase | H(+) + succinate(2-) + FAD <-> H(+) + FADH2 + fumarate(2-) | intracellular | 1.3.5.1, 1.3.99.1 | STY0775 or STY0776 or STY0777 or STY0778 or STY4700 or STY4701 or STY4702 or STY4703 | -
(S)-malate hydro-lyase (fumarate-forming) | H2O + fumarate(2-) <-> (S)-malate | intracellular | 4.2.1.2 | STY1653 or STY1654 or STY4499 or MetaCyc_GH9O_1847_MONOMER or MetaCyc_GH9O_2758_MONOMER | -
(S)-malate:NAD+ oxidoreductase | H(+) + NADH(2-) + oxaloacetate <-> NAD(+) + (S)-malate | intracellular | 1.1.1.299, 1.1.1.37, 1.1.1.38 | STY3539 | -
succinyl-CoA:malate CoA-transferase | succinyl-CoA(5-) + (S)-malate <-> (S)-malyl-CoA + succinate(2-) | intracellular | 2.8.3.- | STY0781 or STY0782 | -
(3S)-3-carboxy-3-hydroxypropanoyl-CoA glyoxylate-lyase (acetyl-CoA-forming) | acetyl-CoA(4-) + glyoxylate <-> (S)-malyl-CoA | intracellular | 4.1.3.24 | - | -
(S)-3-Hydroxybutanoyl-CoA:NAD+ oxidoreductase | H(+) + NADH(2-) + acetoacetyl-CoA(4-) <-> (S)-3-hydroxybutanoyl-CoA(4-) + NAD(+) | intracellular | 1.1.1.157, 1.1.1.211, 1.1.1.35 | STY2620 or STY3577 | -
(S)-3-Hydroxybutanoyl-CoA hydro-lyase | H2O + crotonoyl-CoA(4-) <-> (S)-3-hydroxybutanoyl-CoA(4-) | intracellular | 4.2.1.-, 4.2.1.116, 4.2.1.17, 4.2.1.55 | STY2620 or STY3577 | -
5-methyltetrahydrofolate:NAD+ oxidoreductase | H(+) + NADH(2-) + (6R)-5,10-methylenetetrahydrofolate <-> 5-methyltetrahydrofolate(2-) + NAD(+) | intracellular | 1.5.1.20 | STY3761 or MetaCyc_GH9O_5077_MONOMER | -
isocitrate hydro-lyase (cis-aconitate-forming) | H2O + cis-aconitate(3-) <-> isocitrate(3-) | intracellular | 4.2.1.3 | STY0181 or STY1339 | -
Isocitrate:NADP+ oxidoreductase (decarboxylating) | CO(2) + 2-oxoglutarate + NADPH <-> NADP(+) + isocitrate(3-) | intracellular | 1.1.1.42 | STY1278 | -
3-hydroxypropionate:NADP+ oxidoreductase | H(+) + 3-oxopropanoate + NADPH <-> NADP(+) + 3-hydroxypropanoate | intracellular | 1.1.1.-, 1.1.1.298 | STY1550 | -
3-hydroxypropionate:CoA ligase (AMP-forming) | diphosphate(3-) + 3-hydroxypropanoyl-CoA(4-) + AMP <-> CoA + ATP + 3-hydroxypropanoate | intracellular | 6.2.1.36 | MetaCyc_GH9O_3218_MONOMER | -
5,10-methylenetetrahydrofolate:NADP+ oxidoreductase | (6R)-5,10-methylenetetrahydrofolate + NADP(+) <-> (6R)-5,10-methenyltetrahydrofolate + NADPH | intracellular | 1.5.1.5 | STY0588 or MetaCyc_GH9O_3015_MONOMER | -
5,10-Methenyltetrahydrofolate 5-hydrolase (decyclizing) | H2O + (6R)-5,10-methenyltetrahydrofolate <-> H(+) + 10-formyltetrahydrofolate(2-) | intracellular | 3.5.4.9, 6.3.4.3 | STY0588 or MetaCyc_GH9O_3015_MONOMER | -
Formate:tetrahydrofolate ligase (ADP-forming) | ATP + formate + (6S)-5,6,7,8-tetrahydrofolate <-> 10-formyltetrahydrofolate(2-) + ADP + phosphate | intracellular | 3.5.4.9, 6.3.4.3 | STY2089 or STY2741 or STY3709 or MetaCyc_GH9O_3015_MONOMER | -
formate:NADP+ oxidoreductase | formate + NADP(+) <-> CO(2) + NADPH | intracellular | 1.2.1.2, 1.2.1.43 | STY3839 or STY3841 or STY3842 or STY4484 | -
phosphate:oxaloacetate carboxy-lyase (adding phosphate;phosphoenolpyruvate-forming) | H(+) + oxaloacetate + phosphate <-> CO(2) + H2O + phosphoenolpyruvate | intracellular | 4.1.1.31 | STY3754 or STY4296 | -
pyruvate:ferredoxin 2-oxidoreductase (CoA-acetylating) | H(+) + CO(2) + reduced ferredoxin + acetyl-CoA(4-) <-> CoA + oxidized ferredoxin + pyruvate | intracellular | 1.2.7.-, 1.2.7.1 | STY0175 or STY0176 or STY0177 or STY0882 or STY0973 or STY3423 or STY1419 | -
2-oxoglutarate:ferredoxin oxidoreductase (decarboxylating) | 2 H(+) + CO(2) + 2 reduced ferredoxin + succinyl-CoA(5-) <-> CoA + 2 oxidized ferredoxin + 2-oxoglutarate | intracellular | 1.2.7.3 | STY0177 or STY0779 or STY0780 | -
ATP:pyruvate,water phosphotransferase | H2O + pyruvate + ATP <-> 2 H(+) + AMP + phosphoenolpyruvate + phosphate | intracellular | 2.7.9.2 | STY1761 or STY1744 or STY2096 or MetaCyc_GH9O_1982_MONOMER | -
Pyruvate:carbon-dioxide ligase (ADP-forming) | pyruvate + ATP + bicarbonate <-> H(+) + oxaloacetate + ADP + phosphate | intracellular | 6.4.1.1 | STY0063 or STY0064 or STY0065 or STY3531 or STY3532 or STY3533 | -
acetyl-CoA:oxaloacetate C-acetyltransferase [(pro-S)-carboxymethyl-forming, ADP-phosphorylating] | CoA + citrate + ATP <-> acetyl-CoA(4-) + oxaloacetate + ADP + phosphate | intracellular | 2.3.3.8, 4.1.3.6 | STY0773 or STY0068 or STY0069 or STY0070 or STY0670 or STY0671 or STY0672 | -
Acetate:CoA ligase (AMP-forming) | diphosphate(3-) + AMP + acetyl-CoA(4-) <-> CoA + acetate + ATP | intracellular | 6.2.1.1 | STY4473 or MetaCyc_GH9O_5259_MONOMER | -
ATP:acetate phosphotransferase | acetyl phosphate(2-) + ADP <-> acetate + ATP | intracellular | 2.7.2.1, 2.7.2.15 | STY2262 or STY2567 or MetaCyc_GH9O_635_MONOMER or MetaCyc_GH9O_4035_MONOMER | -
Acetyl-CoA:acetyl-CoA C-acetyltransferase | CoA + acetoacetyl-CoA(4-) <-> 2 acetyl-CoA(4-) | intracellular | 2.3.1.16, 2.3.1.9 | STY3164 | -
acetyl-CoA:phosphate acetyltransferase | CoA + acetyl phosphate(2-) <-> acetyl-CoA(4-) + phosphate | intracellular | 2.3.1.8 | STY2568 or STY2702 or MetaCyc_GH9O_484_MONOMER or MetaCyc_GH9O_634_MONOMER | -
Acetyl-CoA:carbon-dioxide ligase (ADP-forming) | H(+) + malonyl-CoA(5-) + ADP + phosphate <-> acetyl-CoA(4-) + ATP + bicarbonate | intracellular | 6.4.1.2 | STY0255 or STY2597 or STY3559 or STY3560 | -
citrate hydro-lyase (cis-aconitate-forming) | H2O + cis-aconitate(3-) <-> citrate | intracellular | 4.2.1.3, 4.2.1.4 | STY0181 or STY1339 or MetaCyc_GH9O_196_MONOMER or MetaCyc_GH9O_1536_MONOMER | -
3-Hydroxypropionyl-CoA hydro-lyase | H2O + acryloyl-CoA(4-) <-> 3-hydroxypropanoyl-CoA(4-) | intracellular | 4.2.1.116, 4.2.1.17 | STY2620 or STY3577 or MetaCyc_GH9O_3218_MONOMER | -

Genes: STY4473, MetaCyc_GH9O_5259_MONOMER, STY0781, STY0782, STY1653, STY1654, STY4499, MetaCyc_GH9O_1847_MONOMER, MetaCyc_GH9O_2758_MONOMER, STY0181, STY1339, MetaCyc_GH9O_196_MONOMER, MetaCyc_GH9O_1536_MONOMER, STY3539, STY2620, STY3577, STY3164, STY1550, MetaCyc_GH9O_3218_MONOMER, STY2568, STY2702, MetaCyc_GH9O_484_MONOMER, MetaCyc_GH9O_634_MONOMER, STY2262, STY2567, MetaCyc_GH9O_635_MONOMER, MetaCyc_GH9O_4035_MONOMER, STY1278, STY3754, STY4296, STY1761, STY1744, STY2096, MetaCyc_GH9O_1982_MONOMER, STY0255, STY2597, STY3559, STY3560, STY0775, STY0776, STY0777, STY0778, STY4700, STY4701, STY4702, STY4703, STY3761, MetaCyc_GH9O_5077_MONOMER, STY0588, MetaCyc_GH9O_3015_MONOMER, STY2089, STY2741, STY3709, STY0175, STY0176, STY0177, STY0882, STY0973, STY3423, STY1419, STY0773, STY0068, STY0069, STY0070, STY0670, STY0671, STY0672, STY0063, STY0064, STY0065, STY3531, STY3532, STY3533, STY0779, STY0780, STY3839, STY3841, STY3842, STY4484